# Hexuronide and Hexuronate Degradation (SMP0447801)

Organism: Prevotella copri
Category: Metabolite Pathway / Metabolic
Propagated by homology from SMP0000854

## Description
Beta-D-glucuronosides, D-glucuronate and D-fructuronate can be used as a source of carbon for E.coli. They are imported into E.coli's periplasmic space by membrane-associated protein (UidC/gusC), and are further imported into cytoplasm by hydrogen symporter. Beta-glucuronides undergoes hydrolysis by beta-D-glucuronidase to form D-glucuronate. D-glucuronate is isomerized by D-glucuronate isomerase to form D-fructuronate. D-fructuronate is further reduced to D-mannonate by D-mannonate oxidoreductase. D-mannonate dehydratase dehydrated to yield 2-dehydro-3-deoxy-D-gluconate. At this point, a common enzyme, 2-keto-3-deoxygluconokinase, phosphorylates 2-dehydro-3-deoxy-D-gluconate to yield 2-dehydro-3-deoxy-D-gluconate-6-phosphate. This product is then process by KHG/KDPG aldolase which in turn produces D-Glyceraldehyde 3-phosphate and Pyruvic Acid which then go into their respective sub pathways: glycolysis and pyruvate dehydrogenase. The pathway can also start from 3 other points: a hydrogen ion symporter (gluconate/fructuronate transporter GntP) of D-fructuronate, a hydrogen ion symporter (Hexuronate transporter) of aldehydo-D-galacturonate that spontaneously turns into D-tagaturonate. This compound can also be obtained by the reaction of aldehydo-L-galactonate with a NAD dependent l-galactonate oxidoreductase resulting in the release of NADH, hydrogen ion. Tagaturonate then undergoes an NADH-dependent reduction to D-altronate through an altronate oxidoreductase. D-altronate undergoes dehydration to yield 2-dehydro-3-deoxy-D-gluconate, the third and last point where the reaction can start from a hydrogen symporter of a 2-dehydro-3-deoy-D-gluconate.